2-Oxocarboxylic acid metabolism - Halomonas qinghailakensis
KEGG pathway hqn01210
Organism: Halomonas qinghailakensis (Prokaryotes > Bacteria > other Gammaproteobacteria > Halomonas)
The steps and any description are KEGG's general ones. This genome's genes are matched to them by orthology.
Only part of this genome's gene assignments is listed here.
Class: Pathway map

Valine/isoleucine biosynthesis, pyruvate => valine / 2-oxobutanoate => isoleucine (module M00019, complete in this genome):
1) Pyruvate => (S)-2-Acetolactate. (S)-2-Acetolactate + CO2 <=> 2 Pyruvate (R00226, EC 2.2.1.6). Catalysed by acetolactate synthase I/II/III large subunit: M0220_08770; acetolactate synthase I/III small subunit: ilvN (M0220_05345).
2) (S)-2-Acetolactate <=> 3-Hydroxy-3-methyl-2-oxobutanoic acid (R05071, EC 1.1.1.86). Catalysed by ketol-acid reductoisomerase: ilvC (M0220_05335).
3) 3-Hydroxy-3-methyl-2-oxobutanoic acid => (R)-2,3-Dihydroxy-3-methylbutanoate. (R)-2,3-Dihydroxy-3-methylbutanoate + NADP+ <=> 3-Hydroxy-3-methyl-2-oxobutanoic acid + NADPH + H+ (R04440, EC 1.1.1.86). Catalysed by ketol-acid reductoisomerase: ilvC.
* Alternative to steps 2-3: (S)-2-Acetolactate => (R)-2,3-Dihydroxy-3-methylbutanoate. (R)-2,3-Dihydroxy-3-methylbutanoate + NADP+ <=> (S)-2-Acetolactate + NADPH + H+ (R04439, EC 1.1.1.86). Catalysed by ketol-acid reductoisomerase: ilvC.
4) (R)-2,3-Dihydroxy-3-methylbutanoate => 3-Methyl-2-oxobutanoic acid. (R)-2,3-Dihydroxy-3-methylbutanoate <=> 3-Methyl-2-oxobutanoic acid + H2O (R04441, EC 4.2.1.9). Catalysed by dihydroxy-acid dehydratase: ilvD (M0220_12560), ilvD (M0220_13195).
5) 3-Methyl-2-oxobutanoic acid <=> L-Valine. Reaction R01214.
6) New starting compound: 2-Oxobutanoate => (S)-2-Aceto-2-hydroxybutanoate. Pyruvate + 2-Oxobutanoate <=> (S)-2-Aceto-2-hydroxybutanoate + CO2 (R08648, EC 2.2.1.6). Catalysed by acetolactate synthase I/II/III large subunit: M0220_08770; acetolactate synthase I/III small subunit: ilvN.
7) (S)-2-Aceto-2-hydroxybutanoate <=> (R)-3-Hydroxy-3-methyl-2-oxopentanoate (R05069, EC 1.1.1.86). Catalysed by ketol-acid reductoisomerase: ilvC.
8) (R)-3-Hydroxy-3-methyl-2-oxopentanoate => (R)-2,3-Dihydroxy-3-methylpentanoate. (R)-2,3-Dihydroxy-3-methylpentanoate + NADP+ <=> (R)-3-Hydroxy-3-methyl-2-oxopentanoate + NADPH + H+ (R05068, EC 1.1.1.86). Catalysed by ketol-acid reductoisomerase: ilvC.
9) (R)-2,3-Dihydroxy-3-methylpentanoate => (S)-3-Methyl-2-oxopentanoic acid. (R)-2,3-Dihydroxy-3-methylpentanoate <=> (S)-3-Methyl-2-oxopentanoic acid + H2O (R05070, EC 4.2.1.9). Catalysed by dihydroxy-acid dehydratase: ilvD.
10) (S)-3-Methyl-2-oxopentanoic acid <=> L-Isoleucine. Reaction R02199.

Citrate cycle, first carbon oxidation, oxaloacetate => 2-oxoglutarate (module M00010, complete in this genome):
1) Oxaloacetate + Acetyl-CoA => Citrate. Citrate + CoA <=> Acetyl-CoA + H2O + Oxaloacetate (R00351, EC 2.3.3.1, 2.3.3.5). Catalysed by citrate synthase: gltA (M0220_02800); 2-methylcitrate synthase: prpC (M0220_01855).
2) Citrate => Isocitrate. Citrate <=> cis-Aconitate + H2O (R01325, EC 4.2.1.3). Catalysed by aconitate hydratase 2 / 2-methylisocitrate dehydratase: acnB (M0220_17205); aconitate hydratase A / 2-methylisocitrate dehydratase: acnA (M0220_05405). Then: Isocitrate <=> cis-Aconitate + H2O (R01900, EC 4.2.1.3). Catalysed by aconitate hydratase 2 / 2-methylisocitrate dehydratase: acnB; aconitate hydratase A / 2-methylisocitrate dehydratase: acnA. Alternatively: Citrate <=> Isocitrate (R01324, EC 4.2.1.3). Catalysed by aconitate hydratase 2 / 2-methylisocitrate dehydratase: acnB; aconitate hydratase A / 2-methylisocitrate dehydratase: acnA.
3) Isocitrate => 2-Oxoglutarate. Isocitrate + NADP+ <=> Oxalosuccinate + NADPH + H+ (R01899, EC 1.1.1.42). Catalysed by isocitrate dehydrogenase: M0220_02565. Then: Oxalosuccinate <=> 2-Oxoglutarate + CO2 (R00268, EC 1.1.1.42). Catalysed by isocitrate dehydrogenase: M0220_02565. Alternatively: Isocitrate + NADP+ <=> 2-Oxoglutarate + CO2 + NADPH + H+ (R00267, EC 1.1.1.42). Catalysed by isocitrate dehydrogenase: M0220_02565.

Ornithine biosynthesis, glutamate => ornithine (module M00028, complete in this genome):
1) L-Glutamate => N-Acetyl-L-glutamate. Acetyl-CoA + L-Glutamate <=> CoA + N-Acetyl-L-glutamate (R00259, EC 2.3.1.1). Catalysed by amino-acid N-acetyltransferase: argA (M0220_03945).
2) N-Acetyl-L-glutamate => N-Acetyl-L-glutamate 5-phosphate. ATP + N-Acetyl-L-glutamate <=> ADP + N-Acetyl-L-glutamate 5-phosphate (R02649, EC 2.7.2.8). Catalysed by acetylglutamate kinase: argB (M0220_05470).
3) N-Acetyl-L-glutamate 5-phosphate => N-Acetyl-L-glutamate 5-semialdehyde. N-Acetyl-L-glutamate 5-semialdehyde + Orthophosphate + NADP+ <=> N-Acetyl-L-glutamate 5-phosphate + NADPH + H+ (R03443, EC 1.2.1.38). Catalysed by N-acetyl-gamma-glutamyl-phosphate reductase: argC (M0220_07760).
4) N-Acetyl-L-glutamate 5-semialdehyde => N-Acetylornithine. Reaction R02283.
5) N-Acetylornithine => L-Ornithine. N-Acetylornithine + H2O <=> Acetate + L-Ornithine (R00669, EC 3.5.1.16). Catalysed by acetylornithine deacetylase: M0220_06340.

Ectoine biosynthesis, aspartate => ectoine (module M00033, complete in this genome):
1) L-Aspartate => 4-Phospho-L-aspartate. ATP + L-Aspartate <=> ADP + 4-Phospho-L-aspartate (R00480, EC 2.7.2.4). Catalysed by aspartate kinase: M0220_04105.
2) 4-Phospho-L-aspartate => L-Aspartate 4-semialdehyde. L-Aspartate 4-semialdehyde + Orthophosphate + NADP+ <=> 4-Phospho-L-aspartate + NADPH + H+ (R02291, EC 1.2.1.11). Catalysed by aspartate-semialdehyde dehydrogenase: asd (M0220_00235).
3) L-Aspartate 4-semialdehyde => L-2,4-Diaminobutanoate. L-Glutamate + L-Aspartate 4-semialdehyde <=> 2-Oxoglutarate + L-2,4-Diaminobutanoate (R06977, EC 2.6.1.76). Catalysed by diaminobutyrate-2-oxoglutarate transaminase: ectB (M0220_16425).
4) L-2,4-Diaminobutanoate => N(gamma)-Acetyldiaminobutyrate. L-2,4-Diaminobutanoate + Acetyl-CoA <=> N(gamma)-Acetyldiaminobutyrate + CoA (R06978, EC 2.3.1.178). Catalysed by L-2,4-diaminobutyric acid acetyltransferase: ectA (M0220_16420).
5) N(gamma)-Acetyldiaminobutyrate => Ectoine. Reaction R06979.

Leucine biosynthesis, 2-oxoisovalerate => 2-oxoisocaproate (module M00432, complete in this genome):
1) 3-Methyl-2-oxobutanoic acid + Acetyl-CoA => alpha-Isopropylmalate. Reaction R01213.
2) alpha-Isopropylmalate => (2R,3S)-3-Isopropylmalate. alpha-Isopropylmalate <=> 2-Isopropylmaleate + H2O (R03968, EC 4.2.1.33). Catalysed by 3-isopropylmalate/(R)-2-methylmalate dehydratase large subunit: leuC (M0220_00250); 3-isopropylmalate/(R)-2-methylmalate dehydratase small subunit: leuD (M0220_00245). Then: (2R,3S)-3-Isopropylmalate <=> 2-Isopropylmaleate + H2O (R04001, EC 4.2.1.33). Catalysed by 3-isopropylmalate/(R)-2-methylmalate dehydratase large subunit: leuC; 3-isopropylmalate/(R)-2-methylmalate dehydratase small subunit: leuD.
3) (2R,3S)-3-Isopropylmalate => 4-Methyl-2-oxopentanoate. (2R,3S)-3-Isopropylmalate + NAD+ <=> (2S)-2-Isopropyl-3-oxosuccinate + NADH + H+ (R04426, EC 1.1.1.85). Catalysed by 3-isopropylmalate dehydrogenase: leuB (M0220_00240). Then: 4-Methyl-2-oxopentanoate + CO2 <=> (2S)-2-Isopropyl-3-oxosuccinate (R01652). Non-enzymatic.

Isoleucine biosynthesis, pyruvate => 2-oxobutanoate (module M00535, partly present):
1) Pyruvate => (R)-2-Methylmalate. Reaction R07399.
2) (R)-2-Methylmalate => 2-Methylmaleate. (R)-2-Methylmalate <=> 2-Methylmaleate + H2O (R03896, EC 4.2.1.35). Catalysed by 3-isopropylmalate/(R)-2-methylmalate dehydratase large subunit: leuC; 3-isopropylmalate/(R)-2-methylmalate dehydratase small subunit: leuD.
3) 2-Methylmaleate => D-erythro-3-Methylmalate. 2-Methylmaleate + H2O <=> D-erythro-3-Methylmalate (R03898, EC 4.2.1.35). Catalysed by 3-isopropylmalate/(R)-2-methylmalate dehydratase large subunit: leuC; 3-isopropylmalate/(R)-2-methylmalate dehydratase small subunit: leuD.
4) D-erythro-3-Methylmalate => 2-Oxobutanoate. 2-Oxobutanoate + CO2 + NADH + H+ <=> D-erythro-3-Methylmalate + NAD+ (R00994, EC 1.1.1.85). Catalysed by 3-isopropylmalate dehydrogenase: leuB.

Further reactions:
* 2-Oxoglutarate <=> L-Glutamate. L-Alanine + 2-Oxoglutarate <=> Pyruvate + L-Glutamate (R00258, EC 2.6.1.2). Catalysed by alanine-synthesizing transaminase: M0220_02460.
* 2-Oxoglutarate => Succinyl-CoA. 2-Oxoglutarate + CoA + NAD+ <=> Succinyl-CoA + CO2 + NADH + H+ (R08549, EC 1.2.1.105). Catalysed by dihydrolipoyl dehydrogenase: lpdA (M0220_02765); 2-oxoglutarate dehydrogenase E2 component (dihydrolipoamide succinyltransferase): odhB (M0220_02770).
* 2-Oxoadipate => Glutaryl-CoA. 2-Oxoadipate + CoA + NAD+ <=> Glutaryl-CoA + CO2 + NADH + H+ (R01933, EC 1.2.1.-). Catalysed by dihydrolipoyl dehydrogenase: lpdA; 2-oxoglutarate dehydrogenase E2 component (dihydrolipoamide succinyltransferase): odhB.
* Pyruvate => Acetyl-CoA. Pyruvate + CoA + NAD+ <=> Acetyl-CoA + CO2 + NADH + H+ (R00209, EC 1.2.1.104). Catalysed by pyruvate dehydrogenase E1 component: aceE (M0220_01055); dihydrolipoyl dehydrogenase: lpdA; pyruvate dehydrogenase E2 component (dihydrolipoyllysine-residue acetyltransferase): aceF (M0220_01060), aceF (M0220_10960).
* 3-Methyl-2-oxobutanoic acid => 2-Methylpropanoyl-CoA. 3-Methyl-2-oxobutanoic acid + CoA + NAD+ <=> 2-Methylpropanoyl-CoA + CO2 + NADH + H+ (R01210, EC 1.2.1.25). Catalysed by dihydrolipoyl dehydrogenase: lpdA; 2-oxoisovalerate dehydrogenase E2 component (dihydrolipoyl transacylase): M0220_16830.
* (S)-3-Methyl-2-oxopentanoic acid => (S)-2-Methylbutanoyl-CoA. (S)-3-Methyl-2-oxopentanoic acid + CoA + NAD+ <=> (S)-2-Methylbutanoyl-CoA + CO2 + NADH + H+ (R03171, EC 1.2.1.25). Catalysed by dihydrolipoyl dehydrogenase: lpdA; 2-oxoisovalerate dehydrogenase E2 component (dihydrolipoyl transacylase): M0220_16830.
* alpha-Isopropylmalate => (2R,3S)-3-Isopropylmalate. (2R,3S)-3-Isopropylmalate <=> alpha-Isopropylmalate (R10170, EC 4.2.1.33). Catalysed by 3-isopropylmalate/(R)-2-methylmalate dehydratase large subunit: leuC; 3-isopropylmalate/(R)-2-methylmalate dehydratase small subunit: leuD.
* (2R,3S)-3-Isopropylmalate => 4-Methyl-2-oxopentanoate. (2R,3S)-3-Isopropylmalate + NAD+ <=> 4-Methyl-2-oxopentanoate + CO2 + NADH + H+ (R10052, EC 1.1.1.85). Catalysed by 3-isopropylmalate dehydrogenase: leuB.
* 4-Methyl-2-oxopentanoate => 3-Methylbutanoyl-CoA. 4-Methyl-2-oxopentanoate + CoA + NAD+ <=> 3-Methylbutanoyl-CoA + CO2 + NADH + H+ (R01651, EC 1.2.1.25). Catalysed by dihydrolipoyl dehydrogenase: lpdA; 2-oxoisovalerate dehydrogenase E2 component (dihydrolipoyl transacylase): M0220_16830.
* 2-(2'-Methylthio)ethylmalic acid <=> 3-(2'-Methylthio)ethylmalic acid (R08620, EC 4.2.1.170). Catalysed by 3-isopropylmalate/(R)-2-methylmalate dehydratase large subunit: leuC.
* 2-(3'-Methylthio)propylmalic acid <=> 3-(3'-Methylthio)propylmalic acid (R08624, EC 4.2.1.170). Catalysed by 3-isopropylmalate/(R)-2-methylmalate dehydratase large subunit: leuC.
* 2-(4'-Methylthio)butylmalic acid <=> 3-(4'-Methylthio)butylmalic acid (R08628, EC 4.2.1.170). Catalysed by 3-isopropylmalate/(R)-2-methylmalate dehydratase large subunit: leuC.
* 2-(5'-Methylthio)pentylmalic acid <=> 3-(5'-Methylthio)pentylmalic acid (R08634, EC 4.2.1.170). Catalysed by 3-isopropylmalate/(R)-2-methylmalate dehydratase large subunit: leuC.
* 2-(6'-Methylthio)hexylmalic acid <=> 3-(6'-Methylthio)hexylmalic acid (R08641, EC 4.2.1.170). Catalysed by 3-isopropylmalate/(R)-2-methylmalate dehydratase large subunit: leuC.
* 2-(7'-Methylthio)heptylmalic acid <=> 3-(7'-Methylthio)heptylmalic acid (R08645, EC 4.2.1.170). Catalysed by 3-isopropylmalate/(R)-2-methylmalate dehydratase large subunit: leuC.

Modules complete in this genome:
* Valine/isoleucine biosynthesis, pyruvate => valine / 2-oxobutanoate => isoleucine (M00019)
* Ornithine biosynthesis, glutamate => ornithine (M00028)
* Ectoine biosynthesis, aspartate => ectoine (M00033)
* Citrate cycle, first carbon oxidation, oxaloacetate => 2-oxoglutarate (M00010)
* Citrate cycle, second carbon oxidation, 2-oxoglutarate => oxaloacetate (M00011)
* Leucine biosynthesis, 2-oxoisovalerate => 2-oxoisocaproate (M00432)
* Pyruvate oxidation, pyruvate => acetyl-CoA (M00307)
